One subsystem of Roseburia intestinalis L1-82 (cgj-tang/MAMBO_MCMC_run), a genome-scale metabolic model of Roseburia intestinalis: 4 reactions and 1 gene.
The model file names no subsystems; reactions are grouped by the subsystem or pathway that their identifiers have in BiGG, VMH, KEGG or MetaCyc, so a group may be only a fragment of its pathway.

reaction | equation | compartment | EC | gene rule | PMID
L,L-diaminopimelate aminotransferase | LL-2,6-Diaminoheptanedioate + 2-Oxoglutarate <=> L-glutamate(1-) + Water + proton + 2,3,4,5-Tetrahydrodipicolinate | cytosol | 2.6.1.83 | 536231.5.peg.2520 [g3] | -
2-Aminoadipate 6-semialdehyde | L-allysine => Water + proton + 1-piperideine-6-carboxylate | cytosol | 1.4.1.18 | - | -
6-Amino-2-oxohexanoate cyclation | 6-amino-2-oxohexanoic acid <=> 1-piperideine-2-carboxylate + Water | cytosol | - | - | -
L-2-Amino-6-oxopimelate conversion to 2,3,4,5-Tetrahydrodipicolinate (spontaneous) | L-2-Amino-6-oxopimelate => Water + proton + 2,3,4,5-Tetrahydrodipicolinate | cytosol | - | - | -

Subsystem: Lysine metabolism